Transport, Inner Membrane in an organism or community that the file does not name (part 1 of 2)
Subsystem of SRR9274925.asm1 (Gibbons-Lab/2021_microbiome_course_data), a genome-scale metabolic model of an organism or community that the file does not name. It holds 177 reactions and 79 genes.
The model file names no subsystems; reactions are grouped by the subsystem or pathway that their identifiers have in BiGG, VMH, KEGG or MetaCyc, so a group may be only a fragment of its pathway.

reaction | equation | compartment | EC | gene rule | PMID
12DGR120tipp: 1,2 diacylglycerol transport via flipping (periplasm to cytoplasm, n-C12:0) | 1,2-Diacyl-sn-glycerol (didodecanoyl, n-C12:0) [periplasm] => 1,2-Diacyl-sn-glycerol (didodecanoyl, n-C12:0) [cytosol] | several | - | - | -
12DGR140tipp: 1,2 diacylglycerol transport via flipping (periplasm to cytoplasm, n-C14:0) | 1,2-Diacyl-sn-glycerol (ditetradecanoyl, n-C14:0) [periplasm] => 1,2-Diacyl-sn-glycerol (ditetradecanoyl, n-C14:0) [cytosol] | several | - | - | -
12DGR141tipp: 1,2 diacylglycerol transport via flipping (periplasm to cytoplasm, n-C14:1) | 1,2-Diacyl-sn-glycerol (ditetradec-7-enoyl, n-C14:1) [periplasm] => 1,2-Diacyl-sn-glycerol (ditetradec-7-enoyl, n-C14:1) [cytosol] | several | - | - | -
12DGR160tipp: 1,2 diacylglycerol transport via flipping (periplasm to cytoplasm, n-C16:0) | 1,2-Diacyl-sn-glycerol (dihexadecanoyl, n-C16:0) [periplasm] => 1,2-Diacyl-sn-glycerol (dihexadecanoyl, n-C16:0) [cytosol] | several | - | - | -
12DGR161tipp: 1,2 diacylglycerol transport via flipping (periplasm to cytoplasm, n-C16:1) | 1,2-Diacyl-sn-glycerol (dihexadec-9-enoyl, n-C16:1) [periplasm] => 1,2-Diacyl-sn-glycerol (dihexadec-9-enoyl, n-C16:1) [cytosol] | several | - | - | -
12DGR180tipp: 1,2 diacylglycerol transport via flipping (periplasm to cytoplasm, n-C18:0) | 1,2-Diacyl-sn-glycerol (dioctadecanoyl, n-C18:0) [periplasm] => 1,2-Diacyl-sn-glycerol (dioctadecanoyl, n-C18:0) [cytosol] | several | - | - | -
12DGR181tipp: 1,2 diacylglycerol transport via flipping (periplasm to cytoplasm, n-C18:1) | 1,2-Diacyl-sn-glycerol (dioctadec-11-enoyl, n-C18:1) [periplasm] => 1,2-Diacyl-sn-glycerol (dioctadec-11-enoyl, n-C18:1) [cytosol] | several | - | - | -
12PPDRtpp: (R)-Propane-1,2-diol facilitated transport (periplasm) | (R)-Propane-1,2-diol [periplasm] <=> (R)-Propane-1,2-diol [cytosol] | several | - | k141_25_13 | -
12PPDStpp: (S)-Propane-1,2-diol facilitated transport (periplasm) | (S)-Propane-1,2-diol [periplasm] <=> (S)-Propane-1,2-diol [cytosol] | several | - | k141_25_13 | -
14GLUCANabcpp: 1,4-alpha-D-glucan transport via ABC system (periplasm) | 1,4-alpha-D-glucan [periplasm] + ATP [cytosol] + H2O [cytosol] => 1,4-alpha-D-glucan [cytosol] + ADP [cytosol] + H+ [cytosol] + Phosphate [cytosol] | several | - | (k141_10_6 and k141_29_24) or (k141_29_24 and k141_33_51) or (k141_10_6 and k141_29_24 and k141_33_51) | -
25DKGLCNt2rpp: 2 5 diketo D gluconate transport via proton symport  reversible  periplasm | 2,5-diketo-D-gluconate [periplasm] + H+ [periplasm] => 2,5-diketo-D-gluconate [cytosol] + H+ [cytosol] | several | - | - | -
2AGPE120tipp: 2-Acyl-sn-glycero-3-phosphoethanolamine (n-C12:0) transporter via facilitated diffusion (periplasm) | 2-Acyl-sn-glycero-3-phosphoethanolamine (n-C12:0) [periplasm] => 2-Acyl-sn-glycero-3-phosphoethanolamine (n-C12:0) [cytosol] | several | - | - | -
2AGPE140tipp: 2-Acyl-sn-glycero-3-phosphoethanolamine (n-C14:0) transporter via facilitated diffusion (periplasm) | 2-Acyl-sn-glycero-3-phosphoethanolamine (n-C14:0) [periplasm] => 2-Acyl-sn-glycero-3-phosphoethanolamine (n-C14:0) [cytosol] | several | - | - | -
2AGPE141tipp: 2-Acyl-sn-glycero-3-phosphoethanolamine (n-C14:1) transporter via facilitated diffusion (periplasm) | 2-Acyl-sn-glycero-3-phosphoethanolamine (n-C14:1) [periplasm] => 2-Acyl-sn-glycero-3-phosphoethanolamine (n-C14:1) [cytosol] | several | - | - | -
2AGPE160tipp: 2-Acyl-sn-glycero-3-phosphoethanolamine (n-C16:0) transporter via facilitated diffusion (periplasm) | 2-Acyl-sn-glycero-3-phosphoethanolamine (n-C16:0) [periplasm] => 2-Acyl-sn-glycero-3-phosphoethanolamine (n-C16:0) [cytosol] | several | - | - | -
2AGPE161tipp: 2-Acyl-sn-glycero-3-phosphoethanolamine (n-C16:1) transporter via facilitated diffusion (periplasm) | 2-Acyl-sn-glycero-3-phosphoethanolamine (n-C16:1) [periplasm] => 2-Acyl-sn-glycero-3-phosphoethanolamine (n-C16:1) [cytosol] | several | - | - | -
2AGPE180tipp: 2-Acyl-sn-glycero-3-phosphoethanolamine (n-C18:0) transporter via facilitated diffusion (periplasm) | 2-Acyl-sn-glycero-3-phosphoethanolamine (n-C18:0) [periplasm] => 2-Acyl-sn-glycero-3-phosphoethanolamine (n-C18:0) [cytosol] | several | - | - | -
2AGPE181tipp: 2-Acyl-sn-glycero-3-phosphoethanolamine (n-C18:1) transporter via facilitated diffusion (periplasm) | 2-Acyl-sn-glycero-3-phosphoethanolamine (n-C18:1) [periplasm] => 2-Acyl-sn-glycero-3-phosphoethanolamine (n-C18:1) [cytosol] | several | - | - | -
2AGPG120tipp: 2-Acyl-sn-glycero-3-phosphoglycerol (n-C12:0) transporter via facilitated diffusion (periplasm) | 2-Acyl-sn-glycero-3-phosphoglycerol (n-C12:0) [periplasm] => 2-Acyl-sn-glycero-3-phosphoglycerol (n-C12:0) [cytosol] | several | - | - | -
2AGPG140tipp: 2-Acyl-sn-glycero-3-phosphoglycerol (n-C14:0) transporter via facilitated diffusion (periplasm) | 2-Acyl-sn-glycero-3-phosphoglycerol (n-C14:0) [periplasm] => 2-Acyl-sn-glycero-3-phosphoglycerol (n-C14:0) [cytosol] | several | - | - | -
2AGPG141tipp: 2-Acyl-sn-glycero-3-phosphoglycerol (n-C14:1) transporter via facilitated diffusion (periplasm) | 2-Acyl-sn-glycero-3-phosphoglycerol (n-C14:1) [periplasm] => 2-Acyl-sn-glycero-3-phosphoglycerol (n-C14:1) [cytosol] | several | - | - | -
2AGPG160tipp: 2-Acyl-sn-glycero-3-phosphoglycerol (n-C16:0) transporter via facilitated diffusion (periplasm) | 2-Acyl-sn-glycero-3-phosphoglycerol (n-C16:0) [periplasm] => 2-Acyl-sn-glycero-3-phosphoglycerol (n-C16:0) [cytosol] | several | - | - | -
2AGPG161tipp: 2-Acyl-sn-glycero-3-phosphoglycerol (n-C16:1) transporter via facilitated diffusion (periplasm) | 2-Acyl-sn-glycero-3-phosphoglycerol (n-C16:1) [periplasm] => 2-Acyl-sn-glycero-3-phosphoglycerol (n-C16:1) [cytosol] | several | - | - | -
2AGPG180tipp: 2-Acyl-sn-glycero-3-phosphoglycerol (n-C18:0) transporter via facilitated diffusion (periplasm) | 2-Acyl-sn-glycero-3-phosphoglycerol (n-C18:0) [periplasm] => 2-Acyl-sn-glycero-3-phosphoglycerol (n-C18:0) [cytosol] | several | - | - | -
2AGPG181tipp: 2-Acyl-sn-glycero-3-phosphoglycerol (n-C18:1) transporter via facilitated diffusion (periplasm) | 2-Acyl-sn-glycero-3-phosphoglycerol (n-C18:1) [periplasm] => 2-Acyl-sn-glycero-3-phosphoglycerol (n-C18:1) [cytosol] | several | - | - | -
2DHGLCNkt_tpp: 2 ketogluconate transporter | 2-Dehydro-D-gluconate [periplasm] + H+ [periplasm] => 2-Dehydro-D-gluconate [cytosol] + H+ [cytosol] | several | - | - | -
3_4DHBZ1t_pp: 3,4DHBZ1t LPAREN pp RPAREN | 3,4-Dihydroxybenzoate [periplasm] + H+ [periplasm] => 3,4-Dihydroxybenzoate [cytosol] + H+ [cytosol] | several | - | k141_13_21 | -
ADEt2rpp: Adenine transport via proton symport (reversible) (periplasm) | Adenine [periplasm] + H+ [periplasm] => Adenine [cytosol] + H+ [cytosol] | several | - | k141_12_96 or k141_20_20 | -
ALAALAabcpp: D-alanyl-D-alanine (DalaDala) transport via ABC system (periplasm) | D-Alanyl-D-alanine [periplasm] + ATP [cytosol] + H2O [cytosol] => ADP [cytosol] + D-Alanyl-D-alanine [cytosol] + H+ [cytosol] + Phosphate [cytosol] | several | - | k141_38_25 or (k141_38_25 and k141_38_26) or (k141_13_10 and k141_13_60 and k141_13_62 and k141_13_9) or (k141_13_10 and k141_13_62 and k141_38_25 and k141_38_26) or (k141_13_12 and k141_13_60 and k141_13_62 and k141_13_9) or (k141_13_10 and k141_13_62 and k141_38_22 and k141_38_25 and k141_38_26) | -
ALAabcpp: L-alanine transport via ABC system (periplasm) | L-Alanine [periplasm] + ATP [cytosol] + H2O [cytosol] => ADP [cytosol] + L-Alanine [cytosol] + H+ [cytosol] + Phosphate [cytosol] | several | - | (k141_19_15 and k141_19_16) or (k141_19_15 and k141_19_16 and k141_19_17 and k141_19_18) | -
ALAt2pp: L-alanine transport in via proton symport (periplasm) | L-Alanine [periplasm] + H+ [periplasm] => L-Alanine [cytosol] + H+ [cytosol] | several | - | k141_39_73 | -
ARBTptspp: Arbutin transport via PEP:Pyr PTS (periplasm) | Arbutin [periplasm] + Phosphoenolpyruvate [cytosol] => Arbutin 6-phosphate [cytosol] + Pyruvate [cytosol] | several | - | k141_39_86 | -
ARBabcpp: L-arabinose transport via ABC system (periplasm) | L-Arabinose [periplasm] + ATP [cytosol] + H2O [cytosol] => ADP [cytosol] + L-Arabinose [cytosol] + H+ [cytosol] + Phosphate [cytosol] | several | 3.6.3.17 | k141_39_55 | -
ARGabcpp: L-arginine transport via ABC system (periplasm) | L-Arginine [periplasm] + ATP [cytosol] + H2O [cytosol] => ADP [cytosol] + L-Arginine [cytosol] + H+ [cytosol] + Phosphate [cytosol] | several | 3.6.3.21 | k141_9_17 or (k141_24_134 and k141_38_14) or (k141_24_138 and k141_9_17) or (k141_33_22 and k141_9_17) or (k141_38_14 and k141_38_15) or (k141_38_15 and k141_9_17) or (k141_12_48 and k141_24_79 and k141_38_14) or (k141_17_46 and k141_24_79 and k141_9_17) or (k141_24_134 and k141_24_79 and k141_38_14) or (k141_34_9 and k141_38_14 and k141_9_14) | -
ARGORNt7pp: Arginine/ornithine antiporter (periplasm) | L-Arginine [periplasm] + Ornithine [cytosol] <=> L-Arginine [cytosol] + Ornithine [periplasm] | several | - | k141_43_3 | -
ORNabcpp: Ornithine transport via ABC system (periplasm) | ATP [cytosol] + H2O [cytosol] + Ornithine [periplasm] => ADP [cytosol] + H+ [cytosol] + Ornithine [cytosol] + Phosphate [cytosol] | several | 3.6.3.21 | k141_9_17 or (k141_33_22 and k141_9_17) or (k141_38_14 and k141_38_15) or (k141_38_15 and k141_9_17) or (k141_34_8 and k141_38_15 and k141_9_17) | -
ARGt2pp: L lysine transport in via proton symport  periplasm | L-Arginine [periplasm] + H+ [periplasm] => L-Arginine [cytosol] + H+ [cytosol] | several | - | k141_12_111 | -
ASPabcpp: L-aspartate transport via ABC system (periplasm) | L-Aspartate [periplasm] + ATP [cytosol] + H2O [cytosol] => ADP [cytosol] + L-Aspartate [cytosol] + H+ [cytosol] + Phosphate [cytosol] | several | 3.6.3.21 | k141_9_14 or (k141_34_8 and k141_9_14) or (k141_34_9 and k141_38_14 and k141_9_14) | -
ASPtpp: L-aspartate uptake via facillitated diffusion | L-Aspartate [periplasm] <=> L-Aspartate [cytosol] | several | - | - | -
BALAt2pp: Beta-alanine transport in via proton symport (periplasm) | Beta-Alanine [periplasm] + H+ [periplasm] => Beta-Alanine [cytosol] + H+ [cytosol] | several | - | k141_39_73 | -
BCT1_syn: Bicarbonate transport via ABC system (periplasm) | ATP [cytosol] + H2O [cytosol] + Bicarbonate [periplasm] => ADP [cytosol] + H+ [cytosol] + Bicarbonate [cytosol] + Phosphate [cytosol] | several | - | k141_30_21 | -
CA2abcpp: Calcium transport via ABC system (periplasm) | ATP [cytosol] + Calcium [periplasm] + H2O [cytosol] => ADP [cytosol] + Calcium [cytosol] + H+ [cytosol] + Phosphate [cytosol] | several | 3.6.3.8 | k141_13_2 or k141_29_21 | -
CELBpts: Cellobiose transport via PEPPyr PTS | Cellobiose [extracellular space] + Phosphoenolpyruvate [cytosol] => 6-Phospho-beta-D-glucosyl-(1,4)-D-glucose [cytosol] + Pyruvate [cytosol] | several | - | - | -
CGLYabcpp: L-Cysteinylglycine (Cys-Gly) transport via ABC system (periplasm) | ATP [cytosol] + Cys Gly [periplasm] + H2O [cytosol] => ADP [cytosol] + Cys Gly [cytosol] + H+ [cytosol] + Phosphate [cytosol] | several | - | (k141_13_10 and k141_13_60 and k141_13_62 and k141_13_9) or (k141_13_10 and k141_13_62 and k141_38_25 and k141_38_26) or (k141_13_12 and k141_13_60 and k141_13_62 and k141_13_9) or (k141_13_10 and k141_13_62 and k141_38_22 and k141_38_25 and k141_38_26) | -
CMt2ppi: Chloramphenicol transport via diffusion  periplasm to cytosol | Chloramphenicol [periplasm] => Chloramphenicol [cytosol] | several | - | - | -
CO2tpp: CO2 transporter via diffusion (periplasm) | CO2 [periplasm] <=> CO2 [cytosol] | several | - | none (spontaneous) | -
CREATtpp: Creatine transport via proton symport  reversible  periplasm | Creatine cytosol [periplasm] + H+ [periplasm] => Creatine cytosol [cytosol] + H+ [cytosol] | several | - | k141_19_3 | -
CRNabcpp: L-carnitine transport via ABC system (periplasm) | ATP [cytosol] + L-Carnitine [periplasm] + H2O [cytosol] => ADP [cytosol] + L-Carnitine [cytosol] + H+ [cytosol] + Phosphate [cytosol] | several | - | k141_2_4 or (k141_2_4 and k141_34_5) | -
CUabcpp: Copper transport via ABC system (periplasm) | ATP [cytosol] + Copper [periplasm] + H2O [cytosol] => ADP [cytosol] + Copper [cytosol] + H+ [cytosol] + Phosphate [cytosol] | several | 3.6.3.4 | k141_17_5 or (k141_30_48 and k141_30_49) | -
Cotpp: Co transport via diffusion (periplasm to cytosol) | Carbon monoxide [periplasm] <=> Carbon monoxide [cytosol] | several | - | none (spontaneous) | -
DALAabcpp: D-alanine transport via ABC peptide transporter | D-Alanine [periplasm] + ATP [cytosol] + H2O [cytosol] => ADP [cytosol] + D-Alanine [cytosol] + H+ [cytosol] + Phosphate [cytosol] | several | - | k141_19_15 and k141_19_16 | -
DALAt2pp: D-alanine transport in via proton symport (periplasm) | D-Alanine [periplasm] + H+ [periplasm] => D-Alanine [cytosol] + H+ [cytosol] | several | - | k141_39_73 | -
DSERt2pp: D-serine transport in via proton symport (periplasm) | H+ [periplasm] + D-Serine [periplasm] => H+ [cytosol] + D-Serine [cytosol] | several | - | k141_39_73 | -
FALDtpp: Formaldehyde transport via diffusion (periplasm) | Formaldehyde [periplasm] <=> Formaldehyde [cytosol] | several | - | none (spontaneous) | -
FE2Gabcpp: Iron (II) transport via ABC system (GTP) (periplasm) | Fe2+ [periplasm] + GTP [cytosol] + H2O [cytosol] => Fe2+ [cytosol] + GDP [cytosol] + H+ [cytosol] + Phosphate [cytosol] | several | - | k141_30_4 | -
FE3Gabcpp: Iron (III) transport via ABC system (GTP) (periplasm) | Iron (Fe3+) [periplasm] + GTP [cytosol] + H2O [cytosol] => Iron (Fe3+) [cytosol] + GDP [cytosol] + H+ [cytosol] + Phosphate [cytosol] | several | - | k141_30_4 | -
FEENTER2tpp: Enterochelin transport2 via ABC system periplasm | ATP [cytosol] + Enterochelin [cytosol] + H2O [cytosol] => ADP [cytosol] + Enterochelin [periplasm] + H+ [cytosol] + Phosphate [cytosol] | several | - | k141_43_125 | -
G3PEabcpp: Sn-glycerol-3-phosphoethanolamine transport via ABC system (periplasm) | ATP [cytosol] + Sn-Glycero-3-phosphoethanolamine [periplasm] + H2O [cytosol] => ADP [cytosol] + Sn-Glycero-3-phosphoethanolamine [cytosol] + H+ [cytosol] + Phosphate [cytosol] | several | - | (k141_29_13 and k141_29_24) or (k141_11_3 and k141_29_13 and k141_29_24) | -
G3PGabcpp: Sn-glycerol-3-phosphoglycerol transport via ABC system (periplasm) | ATP [cytosol] + Glycerophosphoglycerol [periplasm] + H2O [cytosol] => ADP [cytosol] + Glycerophosphoglycerol [cytosol] + H+ [cytosol] + Phosphate [cytosol] | several | - | (k141_29_13 and k141_29_24) or (k141_11_3 and k141_29_13 and k141_29_24) | -
GALabcpp: D-galactose transport via ABC system (periplasm) | ATP [cytosol] + D-Galactose [periplasm] + H2O [cytosol] => ADP [cytosol] + D-Galactose [cytosol] + H+ [cytosol] + Phosphate [cytosol] | several | 3.6.3.17 | k141_35_11 or k141_39_55 | -
GALt2pp: D-galactose transport in via proton symport (periplasm) | D-Galactose [periplasm] + H+ [periplasm] => D-Galactose [cytosol] + H+ [cytosol] | several | - | k141_13_21 | -
GLCabcpp: D-glucose transport via ABC system (periplasm) | ATP [cytosol] + D-Glucose [periplasm] + H2O [cytosol] => ADP [cytosol] + D-Glucose [cytosol] + H+ [cytosol] + Phosphate [cytosol] | several | 3.6.3.17 | k141_35_11 or k141_39_55 or (k141_10_6 and k141_29_11 and k141_29_24) | -
GLCt2pp: D-glucose transport in via proton symport (periplasm) | D-Glucose [periplasm] + H+ [periplasm] => D-Glucose [cytosol] + H+ [cytosol] | several | - | k141_13_21 | -
GLNabcpp: L-glutamine transport via ABC system (periplasm) | ATP [cytosol] + L-Glutamine [periplasm] + H2O [cytosol] => ADP [cytosol] + L-Glutamine [cytosol] + H+ [cytosol] + Phosphate [cytosol] | several | 3.6.3.21 | (k141_34_8 and k141_38_15) or (k141_34_9 and k141_38_15) or (k141_38_14 and k141_38_15) | -
GLUabcpp: L-glutamate transport via ABC system (periplasm) | ATP [cytosol] + L-Glutamate [periplasm] + H2O [cytosol] => ADP [cytosol] + L-Glutamate [cytosol] + H+ [cytosol] + Phosphate [cytosol] | several | 3.6.3.21 | k141_9_14 or (k141_34_8 and k141_9_14) or (k141_34_9 and k141_38_14 and k141_9_14) | -
GLUABUTt7pp: 4-aminobutyrate/glutamate antiport (periplasm) | 4-Aminobutanoate [cytosol] + L-Glutamate [periplasm] <=> 4-Aminobutanoate [periplasm] + L-Glutamate [cytosol] | several | - | k141_22_66 | -
ABUTt2pp: 4-aminobutyrate transport in via proton symport (periplasm) | 4-Aminobutanoate [periplasm] + H+ [periplasm] => 4-Aminobutanoate [cytosol] + H+ [cytosol] | several | - | k141_12_111 | -
GLYALDtpp: Glyceraldehyde facilitated diffusion (periplasm) | D-Glyceraldehyde [periplasm] <=> D-Glyceraldehyde [cytosol] | several | - | k141_25_13 | -
GLYC3Pabcpp: Sn-Glycerol 3-phosphate transport via ABC system (periplasm) | ATP [cytosol] + Glycerol 3-phosphate [periplasm] + H2O [cytosol] => ADP [cytosol] + Glycerol 3-phosphate [cytosol] + H+ [cytosol] + Phosphate [cytosol] | several | 3.6.3.20 | (k141_29_13 and k141_29_24) or (k141_11_3 and k141_29_13 and k141_29_24) | -
GLYCtpp: Glycerol transport via channel (periplasm) | Glycerol [cytosol] <=> Glycerol [periplasm] | several | - | k141_25_13 (can also be spontaneous) | -
GUAt2pp: Guanine transport in via proton symport (periplasm) | Guanine [periplasm] + H+ [periplasm] => Guanine [cytosol] + H+ [cytosol] | several | - | k141_12_96 or k141_20_20 | -
GUAtpp: Guanine transport via diffusion (periplasm) | Guanine [periplasm] <=> Guanine [cytosol] | several | - | k141_12_96 | -
H2Otpp: H2O transport via diffusion (periplasm) | H2O [periplasm] <=> H2O [cytosol] | several | - | k141_24_23 (can also be spontaneous) | -
HG2tppi: Mercury  Hg2  transport via diffusion  periplasm to cytoplasm | Mercury charged 2 [periplasm] => Mercury charged 2 [cytosol] | several | - | - | -
HISabcpp: L-histidine transport via ABC system (periplasm) | ATP [cytosol] + H2O [cytosol] + L-Histidine [periplasm] => ADP [cytosol] + H+ [cytosol] + L-Histidine [cytosol] + Phosphate [cytosol] | several | 3.6.3.21 | k141_9_17 or (k141_33_22 and k141_9_17) or (k141_38_15 and k141_9_17) or (k141_34_9 and k141_38_14 and k141_9_14) or (k141_19_15 and k141_19_16 and k141_19_17 and k141_19_18) | -
HISt2rpp: L-histidine reversible transport via proton symport (periplasm) | H+ [periplasm] + L-Histidine [periplasm] => H+ [cytosol] + L-Histidine [cytosol] | several | - | k141_39_77 | -
HXANt2pp: Hypoxanthine transport in via proton symport (periplasm) | H+ [periplasm] + Hypoxanthine [periplasm] => H+ [cytosol] + Hypoxanthine [cytosol] | several | - | k141_12_96 | -
HYXNtpp: Hypoxanthine transport (periplasm) | Hypoxanthine [periplasm] <=> Hypoxanthine [cytosol] | several | - | k141_12_96 | -
ICITt_kt: Isocitrate transport in via proton symport | H+ [periplasm] + Isocitrate [periplasm] => H+ [cytosol] + Isocitrate [cytosol] | several | - | k141_19_3 | -
LYSabcpp: L-lysine transport via ABC system (periplasm) | ATP [cytosol] + H2O [cytosol] + L-Lysine [periplasm] => ADP [cytosol] + H+ [cytosol] + L-Lysine [cytosol] + Phosphate [cytosol] | several | 3.6.3.21 | k141_9_14 or k141_9_17 or (k141_33_22 and k141_9_17) or (k141_38_14 and k141_38_15) or (k141_38_15 and k141_9_17) or (k141_34_8 and k141_38_15 and k141_9_17) | -
MALTHXabcpp: Maltohexaose transport via ABC system (periplasm) | ATP [cytosol] + H2O [cytosol] + Maltohexaose [periplasm] => ADP [cytosol] + H+ [cytosol] + Maltohexaose [cytosol] + Phosphate [cytosol] | several | - | (k141_10_6 and k141_29_24) or (k141_29_24 and k141_33_51) or (k141_10_6 and k141_29_24 and k141_33_51) | -
MALTabcpp: Maltose transport via ABC system (periplasm) | ATP [cytosol] + H2O [cytosol] + Maltose [periplasm] => ADP [cytosol] + H+ [cytosol] + Maltose [cytosol] + Phosphate [cytosol] | several | 3.6.3.19 | (k141_10_6 and k141_29_24) or (k141_29_24 and k141_33_51) or (k141_10_6 and k141_29_24 and k141_33_51) | -
MELIBt2pp: Melibiose transport in via symport (periplasm) | H+ [periplasm] + Melibiose [periplasm] => H+ [cytosol] + Melibiose [cytosol] | several | - | k141_21_23 or k141_22_100 or k141_29_2 | -
METDabcpp: D-methionine transport via ABC system (periplasm) | ATP [cytosol] + H2O [cytosol] + D-Methionine [periplasm] => ADP [cytosol] + H+ [cytosol] + D-Methionine [cytosol] + Phosphate [cytosol] | several | - | (k141_17_45 and k141_34_5) or (k141_17_46 and k141_34_6) | -
MNt2pp: Manganese (Mn+2) transport in via proton symport (periplasm) | H+ [periplasm] + Manganese [periplasm] => H+ [cytosol] + Manganese [cytosol] | several | - | k141_20_11 or k141_43_115 | -
NO3abcpp: Nitrate transport via ABC system (periplasm) | ATP [cytosol] + H2O [cytosol] + Nitrate [periplasm] => ADP [cytosol] + H+ [cytosol] + Nitrate [cytosol] + Phosphate [cytosol] | several | 3.6.3.26 | k141_30_21 | -
PA120abcpp: Phosphatidate transport via ABC system (n-C12:0, periplasm) | ATP [cytosol] + H2O [cytosol] + 1,2-didodecanoyl-sn-glycerol 3-phosphate [cytosol] => ADP [cytosol] + H+ [cytosol] + 1,2-didodecanoyl-sn-glycerol 3-phosphate [periplasm] + Phosphate [cytosol] | several | - | k141_33_29 or k141_39_66 | -
PA140abcpp: Phosphatidate transport via ABC system (n-C14:0, periplasm) | ATP [cytosol] + H2O [cytosol] + 1,2-ditetradecanoyl-sn-glycerol 3-phosphate [cytosol] => ADP [cytosol] + H+ [cytosol] + 1,2-ditetradecanoyl-sn-glycerol 3-phosphate [periplasm] + Phosphate [cytosol] | several | - | k141_33_29 or k141_39_66 | -
PA141abcpp: Phosphatidate transport via ABC system (n-C14:1, periplasm) | ATP [cytosol] + H2O [cytosol] + 1,2-ditetradec-7-enoyl-sn-glycerol 3-phosphate [cytosol] => ADP [cytosol] + H+ [cytosol] + 1,2-ditetradec-7-enoyl-sn-glycerol 3-phosphate [periplasm] + Phosphate [cytosol] | several | - | k141_33_29 or k141_39_66 | -
PA160abcpp: Phosphatidate transport via ABC system (n-C16:0, periplasm) | ATP [cytosol] + H2O [cytosol] + 1,2-dihexadecanoyl-sn-glycerol 3-phosphate [cytosol] => ADP [cytosol] + H+ [cytosol] + 1,2-dihexadecanoyl-sn-glycerol 3-phosphate [periplasm] + Phosphate [cytosol] | several | - | k141_33_29 or k141_39_66 | -